AGORA2 Escherichia coli O104 H4 str 2009EL 2071: Reactions with no subsystem
Organism: Escherichia coli O104 H4 str 2009EL 2071
41 reactions and 20 genes.

1. ATP synthase (four protons for one ATP), periplasmatic (ATPS4pp)
   ADP [cytosol] + 4 H+ [periplasm] + phosphate [cytosol] => ATP [cytosol] + H2O [cytosol] + 3 H+ [cytosol]

2. cytochrome oxidase bd (ubiquinol-8: 2 protons), periplasmatic (CYTBDpp)
   2 H+ [cytosol] + 0.5 O2 [cytosol] + Ubiquinol-8 [cytosol] => H2O [cytosol] + 2 H+ [periplasm] + Ubiquinone-8 [cytosol]

3. formate dehydrogenase (quinone-8: 2 protons), periplasmatic (FDH2pp)
   Formate [cytosol] + 3 H+ [cytosol] + Ubiquinone-8 [cytosol] => CO2 [cytosol] + 2 H+ [periplasm] + Ubiquinol-8 [cytosol]

4. FMNH2-dependent monooxygenase (FDMO), EC 1.14.14.5
   Reduced FMN + Isethionic acid + O2 => FMN + glycolaldehyde + H2O + H+ + Sulfite  (cytosol)
   Genes: WP_000055996.1 or O3O_RS17695

5. FMNH2-dependent monooxygenase (methanesulfonate) (FDMO2), EC 1.14.14.34, 1.14.14.5, 1.14.14.
   Reduced FMN + methanesulfonate + O2 => formaldehyde + FMN + H2O + H+ + Sulfite  (cytosol)
   Genes: WP_000055996.1 or O3O_RS17695

6. FMNH2-dependent monooxygenase (ethanesulfonate) (FDMO3)
   ethanesulfonate + Reduced FMN + O2 => Acetaldehyde + FMN + H2O + H+ + Sulfite  (cytosol)
   Genes: WP_000055996.1 or O3O_RS17695

7. FMNH2-dependent monooxygenase (butanesulfonate) (FDMO4), EC 1.14.14.5
   butanesulfonate + Reduced FMN + O2 => Butanal + FMN + H2O + H+ + Sulfite  (cytosol)
   Genes: WP_000055996.1 or O3O_RS17695

8. FMN-dependent monooxygenase (hexanesulfonate) (FDMO5)
   Reduced FMN + hexanesulfonate + O2 => FMN + H2O + H+ + hexanal + Sulfite  (cytosol)
   Genes: O3O_RS17695 or WP_000055996.1

9. FMNH2-dependent monooxygenase (sulfoacetate) (FDMO6)
   Reduced FMN + O2 + sulfoacetate => FMN + glyoxylate + H2O + H+ + Sulfite  (cytosol)
   Genes: O3O_RS17695 or WP_000055996.1

10. Fe2 NAD oxidoreductase (FE2DH)
   2 Fe2+ + H+ + NAD+ <=> 2 Fe3+ + NADH  (cytosol)
   Genes: O3O_RS18340

11. bio1
   0.0030965 10-Formyltetrahydrofolate + 0.0030965 2-Demethylmenaquinone 8 + 0.0030965 5-Methyltetrahydrofolate + 0.0030965 acyl carrier protein + 0.025011 Peptidoglycan polymer (n subunits) + 0.0030965 Adenosylcobalamin + 0.42793 L-alanine + 0.0030965 S-Adenosyl-L-methionine + 0.2467 L-arginine + 0.20083 L-asparagine + 0.20083 L-aspartate + 40.1102 ATP + 0.0030965 calcium(2+) + 0.0030965 Chloride + 0.010648 cardiolipin (tetraoctadecanoyl, n-C18:0) + 0.010648 cardiolipin (14-methyl-hexadecanoyl, anteiso-C17) + 0.010648 cardiolipin (15-methyl-hexadecanoyl, iso-C17) + 0.0030965 CoA + 0.0030965 Co2+ + 0.025011 core oligosaccharide lipid A + 0.084104 CTP + 0.0030965 Cu2+ + 0.076147 L-cysteine + 0.015796 dATP + 0.016245 dCTP + 0.016245 dGTP + DNA replication + 0.02504 dTDP-L-rhamnose + 0.015796 dTTP + 0.0030965 FAD + 0.0030965 Fe2+ + 0.0030965 Fe3+ + 0.21909 L-glutamine + 0.21909 L-glutamate + 0.50987 Glycine + 0.0030965 Reduced glutathione + 0.13541 GTP + 35.5403 H2O + 0.079264 L-histidine + 0.2418 L-isoleucine + 0.0030965 potassium + 0.02504 KDO(2)-lipid IV(A) with laurate + 0.37539 L-leucine + 0.28544 L-lysine + 0.1278 L-methionine + 0.0030965 magnesium + 0.0030965 Mn2+ + 0.0030965 Menaquinone 8 + 0.0030965 NAD+ + 0.0030965 NADP+ + 0.010648 phosphatidylethanolamine (dioctadecanoyl, n-C18:0) + 0.010648 Phosphatidylethanolamine (14-methyl-hexadecanoyl, anteiso-C17) + 0.010648 Phosphatidylethanolamine (15-methyl-hexadecanoyl, iso-C17) + 0.010648 Phosphatidylglycerol (dioctadecanoyl, n-C18:0) + 0.010648 Phosphatidylglycerol (14-methyl-hexadecanoyl, anteiso-C17) + 0.010648 Phosphatidylglycerol (15-methyl-hexadecanoyl, iso-C17) + 0.15452 L-phenylalanine + 0.0030965 Protoheme + 0.18435 L-proline + Protein biosynthesis + 0.0030965 Putrescine + 0.0030965 Pyridoxal 5-phosphate + 0.0030965 Ubiquinone-8 + 0.0030965 Riboflavin + RNA transcription + 0.17946 L-serine + 0.0030965 Siroheme + 0.0030965 sulfate + 0.0030965 Spermidine + 0.0030965 5,6,7,8-Tetrahydrofolate + 0.0030965 Thiamine diphosphate + 0.21107 L-threonine + 0.047202 L-tryptophan + 0.12068 L-tyrosine + 0.025011 Undecaprenyl diphosphate + 0.090832 UTP + 0.35223 L-valine + 0.0030965 Zinc => 0.025011 Peptidoglycan polymer (n-1 subunits) + 40 ADP + 0.0030965 apoprotein + Produced biomass + 0.0030965 Cobinamide + 0.0030965 5,6-Dimethylbenzimidazole + 40 H+ + 39.9969 phosphate + 0.4846 Diphosphate  (cytosol)

12. flavin reductase (NAD) (FLVRx), EC 1.5.1.36, 1.5.1.41
   H+ + NADH + Riboflavin => NAD+ + Reduced riboflavin  (cytosol)
   Genes: O3O_RS20025

13. frdo (FRDO), EC 1.18.1.2
   Reduced ferredoxin + NADP+ => Oxidized ferredoxin + H+ + NADPH  (cytosol)
   Genes: O3O_RS25655 or WP_000796320.1 or WP_001287005.1

14. hydrogen:ferredoxin oxidoreductase (HYD4), EC 1.12.7.2
   Reduced ferredoxin => Oxidized ferredoxin + Hydrogen  (cytosol)

15. hydrogenase (ubiquinone-8: 2 protons), periplasmatic (HYD1pp)
   Hydrogen [cytosol] + 2 H+ [cytosol] + Ubiquinone-8 [cytosol] => 2 H+ [periplasm] + Ubiquinol-8 [cytosol]

16. Hydrogenase (menaquinone8: 2 protons), periplasmatic (HYD2pp)
   Hydrogen [cytosol] + 2 H+ [cytosol] + Menaquinone 8 [cytosol] => 2 H+ [periplasm] + Menaquinol 8 [cytosol]

17. Cytochrome oxidase, proton pump (Menaquinol), periplasmatic (CYOmqpp)
   4 H+ [cytosol] + Menaquinol 8 [cytosol] + 0.5 O2 [cytosol] => H2O [cytosol] + 4 H+ [periplasm] + Menaquinone 8 [cytosol]

18. NADH dehydrogenase (menaquinone-8 & 0 protons) (NADH10), EC 1.6.5.3
   H+ + Menaquinone 8 + NADH => Menaquinol 8 + NAD+  (cytosol)
   Genes: O3O_RS15920 or WP_000211045.1

19. cytochrome oxidase bd (menaquinol-8: 2 protons), periplasmatic (CYTBD2pp)
   2 H+ [cytosol] + Menaquinol 8 [cytosol] + 0.5 O2 [cytosol] => H2O [cytosol] + 2 H+ [periplasm] + Menaquinone 8 [cytosol]

20. Dimethyl sulfoxide reductase (Menaquinol 8) (DMSOR1), EC 1.8.5.3
   Dimethyl sulfoxide + Menaquinol 8 => Dimethyl sulfide + H2O + Menaquinone 8  (cytosol)
   Genes: O3O_RS17915 and O3O_RS17905 and (O3O_RS13130 or O3O_RS17910)

21. Dimethyl sulfoxide reductase (Menaquinol), periplasmatic (DMSORmqpp)
   Dimethyl sulfoxide [periplasm] + Menaquinol 8 [cytosol] => Dimethyl sulfide [periplasm] + H2O [periplasm] + Menaquinone 8 [cytosol]

22. Ammonia-forming cytochrome c nitrite reductase, periplasmic (Menaquinol), periplasmatic (NO2rPmqpp)
   2 H+ [periplasm] + 3 Menaquinol 8 [cytosol] + Nitrite [periplasm] => 2 H2O [periplasm] + 3 Menaquinone 8 [cytosol] + Ammonium [periplasm]

23. Nitrate reductase (Menaquinol-8), periplasmatic (NO3R2pp)
   2 H+ [cytosol] + Menaquinol 8 [cytosol] + Nitrate [cytosol] => H2O [cytosol] + 2 H+ [periplasm] + Menaquinone 8 [cytosol] + Nitrite [cytosol]

24. nitrite Reductase (NADH) (NTRIR2x), EC 1.7.1.15
   5 H+ + 3 NADH + Nitrite => 2 H2O + 3 NAD+ + Ammonium  (cytosol)
   Genes: 1133853.3.463_51.peg

25. Nitrite reductase (NADP) (NTRIR2y), EC 1.7.1.4
   5 H+ + 3 NADPH + Nitrite => 2 H2O + 3 NADP+ + Ammonium  (cytosol)
   Genes: 1133853.3.463_51.peg

26. Cytochrome c nitrite reductase (NTRIR5), EC 1.7.2.2
   6 Ferricytochrome c + 2 H2O + Ammonium <=> 6 Ferrocytochrome C + 8 H+ + Nitrite  (cytosol)
   Genes: O3O_RS24835

27. Respiratory nitrate reductase, periplasmic (Menaquinol), periplasmatic (NO3rPmqpp)
   Menaquinol 8 [cytosol] + Nitrate [periplasm] => H2O [periplasm] + Menaquinone 8 [cytosol] + Nitrite [periplasm]

28. Ammonia-forming cytochrome c nitrite reductase, periplasmic (Ubiquinol), periplasmatic (NO2rPuqpp)
   2 H+ [periplasm] + Nitrite [periplasm] + 3 Ubiquinol-8 [cytosol] => 2 H2O [periplasm] + Ammonium [periplasm] + 3 Ubiquinone-8 [cytosol]

29. Trimethylamine N-oxide reductase (menaquinol 8) (TMAOR1), EC 1.6.6.9
   H+ + Menaquinol 8 + Trimethylamine N-oxide => H2O + Menaquinone 8 + trimethylamine  (cytosol)
   Genes: O3O_RS17915 and (O3O_RS17910 or O3O_RS13130) and O3O_RS17905

30. Trimethylamine N-oxide reductase menaquinol 8 (extracellular) irreversible, periplasmatic (TMAOR1epp)
   H+ [periplasm] + Menaquinol 8 [cytosol] + Trimethylamine N-oxide [periplasm] => H2O [periplasm] + Menaquinone 8 [cytosol] + trimethylamine [periplasm]

31. Trimethylamine N-oxide reductase demethylmenaquinol 8 (extracellular), periplasmatic (TMAOR2epp)
   2-Demethylmenaquinol 8 [cytosol] + H+ [periplasm] + Trimethylamine N-oxide [periplasm] <=> 2-Demethylmenaquinone 8 [cytosol] + H2O [periplasm] + trimethylamine [periplasm]

32. Hydrogenase (Demethylmenaquinone-8: 2 protons) (HYD3), EC 1.12.99.6
   2-Demethylmenaquinone 8 + Hydrogen => 2-Demethylmenaquinol 8  (cytosol)
   Genes: (O3O_RS17495 or O3O_RS04055) and (O3O_RS17500 or O3O_RS04040)

33. Dimethyl sulfoxide reductase (Demethylmenaquinol 8) (DMSOR2), EC 1.8.5.3
   2-Demethylmenaquinol 8 + Dimethyl sulfoxide => 2-Demethylmenaquinone 8 + Dimethyl sulfide + H2O  (cytosol)
   Genes: O3O_RS17915 and (O3O_RS13130 or O3O_RS17910) and O3O_RS17905

34. NADH dehydrogenase (demethylmenaquinone-8 & 0 protons) (NADH9), EC 1.6.5.3
   2-Demethylmenaquinone 8 + H+ + NADH => 2-Demethylmenaquinol 8 + NAD+  (cytosol)
   Genes: O3O_RS15920 or WP_000211045.1

35. Dimethyl sulfoxide reductase (2-demethylmenaquinone), periplasmatic (DMSORdmqpp)
   2-Demethylmenaquinol 8 [cytosol] + Dimethyl sulfoxide [periplasm] => 2-Demethylmenaquinone 8 [cytosol] + Dimethyl sulfide [periplasm] + H2O [periplasm]

36. Trimethylamine N-oxide reductase (demethylmenaquinol 8) (TMAOR2), EC 1.6.6.9
   2-Demethylmenaquinol 8 + H+ + Trimethylamine N-oxide => 2-Demethylmenaquinone 8 + H2O + trimethylamine  (cytosol)
   Genes: (O3O_RS13130 or O3O_RS17910) and O3O_RS17905 and O3O_RS17915

37. NADH dehydrogenase (ubiquinone-8 ) (NADH5), EC 1.6.5.3
   H+ + NADH + Ubiquinone-8 => NAD+ + Ubiquinol-8  (cytosol)
   Genes: WP_000211045.1 or O3O_RS15920

38. NADH dehydrogenase (ubiquinone-8 & 3.5 protons), periplasmatic (NADH6pp)
   4.5 H+ [cytosol] + NADH [cytosol] + Ubiquinone-8 [cytosol] => 3.5 H+ [periplasm] + NAD+ [cytosol] + Ubiquinol-8 [cytosol]

39. Nitrate reductase (Ubiquinol-8), periplasmatic (NO3R1pp)
   2 H+ [cytosol] + Nitrate [cytosol] + Ubiquinol-8 [cytosol] => H2O [cytosol] + 2 H+ [periplasm] + Nitrite [cytosol] + Ubiquinone-8 [cytosol]

40. Respiratory nitrate reductase, periplasmic (Ubiquinol), periplasmatic (NO3rPuqpp)
   Nitrate [periplasm] + Ubiquinol-8 [cytosol] => H2O [periplasm] + Nitrite [periplasm] + Ubiquinone-8 [cytosol]

41. sn-glycerol 3-phosphate:quinone oxidoreductase (SNG3PQOR)
   Glycerol 3-phosphate + Chinone <=> Dihydroxyacetone phosphate + Hydroquinone  (cytosol)
   Genes: WP_000448139.1

Genes: O3O_RS17915, O3O_RS17905, O3O_RS13130, O3O_RS17910, WP_000055996.1, O3O_RS17695, O3O_RS18340, O3O_RS20025, O3O_RS25655, WP_000796320.1, WP_001287005.1, O3O_RS17495, O3O_RS04055, O3O_RS17500, O3O_RS04040, O3O_RS15920, WP_000211045.1, 1133853.3.463_51.peg, O3O_RS24835, WP_000448139.1